Homologous recombination - Methylobacterium sp. NMS14P
KEGG pathway mens03440
Organism: Methylobacterium sp. NMS14P (Prokaryotes > Bacteria > Alphaproteobacteria > Methylobacterium)
The steps and any description are KEGG's general ones. This genome's genes are matched to them by orthology.
Only part of this genome's gene assignments is listed here.
Class: Genetic Information Processing > Replication and repair

[Genes]
  pnp (LOK46_04965): polyribonucleotide nucleotidyltransferase [K00962; EC 2.7.7.8]
  ruvC (LOK46_04915): crossover junction endodeoxyribonuclease RuvC [K01159; EC 3.1.21.10]
  dnaG (LOK46_03095): DNA primase [K02316; EC 2.7.7.101]
  polA (LOK46_18770): DNA polymerase I [K02335; EC 2.7.7.7]
  dnaE (LOK46_11030): DNA polymerase III subunit alpha [K02337; EC 2.7.7.7]
  dnaN (LOK46_12090): DNA polymerase III subunit beta [K02338; EC 2.7.7.7]
  holA (LOK46_22315): DNA polymerase III subunit delta [K02340; EC 2.7.7.7]
  ssb (LOK46_19780): single-strand DNA-binding protein [K03111]
  ruvB (LOK46_04000): holliday junction DNA helicase RuvB [K03551; EC 5.6.2.4]
  ruvB (LOK46_23810): holliday junction DNA helicase RuvB [K03551; EC 5.6.2.4]
  recA (LOK46_12030): recombination protein RecA [K03553]
  recO (LOK46_11000): DNA repair protein RecO (recombination protein O) [K03584]
  recF (LOK46_12095): DNA replication and repair protein RecF [K03629]
  recN (LOK46_12630): DNA repair protein RecN (Recombination protein N) [K03631]
  recQ (LOK46_05885): ATP-dependent DNA helicase RecQ [K03654; EC 5.6.2.4]
  recG (LOK46_08940): ATP-dependent DNA helicase RecG [K03655; EC 5.6.2.4]
  recJ (LOK46_15145): single-stranded-DNA-specific exonuclease [K07462; EC 3.1.-.-]
  addA (LOK46_17955): ATP-dependent helicase/nuclease subunit A [K16898; EC 5.6.2.4, 3.1.-.-]
  addB (LOK46_27285): ATP-dependent helicase/nuclease subunit B [K16899; EC 5.6.2.4, 3.1.-.-]
